Path2Models BMID000000142349: Streptomycin biosynthesis
Organism: Eubacterium siraeum 70/3
3 reactions and 4 genes.
The model assigns no subsystems; reactions are grouped by the KEGG pathway of their KEGG reaction, so a group may be only a fragment of its pathway. Arrows are two-way because the pipeline did not curate directions.

1. ATP:D-glucose 6-phosphotransferase (MNXR2720_i), EC 2.7.1.1, 2.7.1.2
   H(+) + beta-D-glucose 6-phosphate(2-) + ADP <=> ATP + D-glucopyranose  (intracellular)
   Genes: EUS_13730 or EUS_19230

2. dTDP-4-dehydro-6-deoxy-D-glucose 3,5-epimerase (MNXR20325_i), EC 5.1.3.13
   dTDP-4-dehydro-6-deoxy-L-mannose(2-) <=> dTDP-4-dehydro-6-deoxy-alpha-D-glucose  (intracellular)
   Genes: EUS_16930

3. alpha-D-Glucose 1-phosphate 1,6-phosphomutase (MNXR53829_i), EC 5.4.2.2, 5.4.2.5
   beta-D-glucose 6-phosphate(2-) <=> alpha-D-glucose 1-phosphate(2-)  (intracellular)
   Genes: EUS_21740

Genes: EUS_13730, EUS_19230, EUS_16930, EUS_21740